gapfilled_model (danielriosgarza/state_of_the_art_gapfilling): Glyoxylate and dicarboxylate metabolism
Organism: an organism or community that the file does not name
8 reactions.
The model file names no subsystems; reactions are grouped by the subsystem or pathway that their identifiers have in BiGG, VMH, KEGG or MetaCyc, so a group may be only a fragment of its pathway.

1. meso-Tartaric acid:NAD+ oxidoreductase (rxn01847_c), EC 1.1.1.93
   NAD + meso-Tartrate <=> NADH + H+ + Oxaloglycolate  (cytosol)

2. tartrate dehydrogenase (rxn04143_c), EC 1.1.1.93
   NAD + Tartrate <=> NADH + H+ + Oxaloglycolate  (cytosol)

3. (R)-3-Hydroxybutanoyl-CoA:NADP+ oxidoreductase (rxn01453_c), EC 1.1.1.36
   NADP + (R)-3-Hydroxybutanoyl-CoA <=> NADPH + H+ + Acetoacetyl-CoA  (cytosol)

4. (3R)-3-Hydroxybutanoyl-CoA hydro-lyase (rxn02168_c), EC 4.2.1.55
   (R)-3-Hydroxybutanoyl-CoA <=> H2O + Crotonyl-CoA  (cytosol)

5. 2-Phosphoglycolate phosphohydrolase (rxn00980_c), EC 3.1.3.18
   H2O + 2-Phosphoglycolate => Phosphate + Glycolate  (cytosol)

6. (R)-Glycerate:NAD+ oxidoreductase (rxn01280_c), EC 1.1.1.60
   NAD + Glycerate <=> NADH + H+ + Tartronate semialdehyde  (cytosol)

7. (R)-Glycerate:NADP+ oxidoreductase (rxn01281_c), EC 1.1.1.60
   NADP + Glycerate <=> NADPH + H+ + Tartronate semialdehyde  (cytosol)

8. Isocitrate glyoxylate-lyase (rxn00336_c), EC 4.1.3.1
   Isocitrate <=> Succinate + Glyoxalate  (cytosol)